One subsystem of SRR9205544.asm1 (Gibbons-Lab/2021_microbiome_course_data), a genome-scale metabolic model of an organism or community that the file does not name: 4 reactions and 7 genes.
The model file names no subsystems; reactions are grouped by the subsystem or pathway that their identifiers have in BiGG, VMH, KEGG or MetaCyc, so a group may be only a fragment of its pathway.

1. Fatty acid biosynthesis (n-C14:1)
   Dodecanoyl-ACP (n-C12:0ACP) + 2 H+ + Malonyl-[acyl-carrier protein] + NADPH => Acyl carrier protein + CO2 + H2O + NADP+ + Cis-tetradec-7-enoyl-[acyl-carrier protein] (n-C14:1)  (cytosol)
   Genes: (k141_100_193 and k141_14_116 and k141_14_123 and k141_88_57) or (k141_100_193 and k141_14_123 and k141_62_13 and k141_88_57)
   MetaNetX MNXR99417

2. B-ketoacyl synthetase (octadecanoate), EC 2.3.1.41
   Acetyl-CoA + 23 H+ + 8 Malonyl CoA + 16 NADPH => 8 CO2 + 9 CoA + 7 H2O + 16 NADP+ + Octadecanoate (n-C18:0)  (cytosol)
   Genes: (k141_101_35 and k141_14_123 and k141_62_13 and k141_88_57) or (k141_101_35 and k141_14_123 and k141_32_96 and k141_62_13 and k141_88_57)
   MetaNetX MNXR100911

3. B-ketoacyl synthetase (n-C18:1)
   Acetyl-CoA + 22 H+ + 8 Malonyl CoA + 15 NADPH => 8 CO2 + 9 CoA + 7 H2O + 15 NADP+ + Octadecenoate (n-C18:1)  (cytosol)
   Genes: (k141_101_35 and k141_14_123 and k141_62_13 and k141_88_57) or (k141_101_35 and k141_14_123 and k141_32_96 and k141_62_13 and k141_88_57)
   MetaNetX MNXR100915

4. B-ketoacyl synthetase (n-C16:1)
   Acetyl-CoA + 19 H+ + 7 Malonyl CoA + 13 NADPH => 7 CO2 + 8 CoA + 6 H2O + Hexadecenoate (n-C16:1) + 13 NADP+  (cytosol)
   Genes: (k141_101_35 and k141_14_123 and k141_62_13 and k141_88_57) or (k141_101_35 and k141_14_123 and k141_32_96 and k141_62_13 and k141_88_57)
   MetaNetX MNXR100923

Genes: k141_100_193, k141_14_116, k141_14_123, k141_88_57, k141_62_13, k141_101_35, k141_32_96

Subsystem: Fatty acid synthesis